Model Exported from COBRA Toolbox (emilpaulitz/PCM): Nicotinate and nicotinamide metabolism
Organism: an organism or community that the file does not name
13 reactions and 2 genes.

reaction | equation | compartment | EC | gene rule | PMID
R00103: NAD+ phosphohydrolase | H2O, water + NAD+ + 0.00900115 prot_Q94A82 -> Adenosine 5-monophosphate + 2 H+, proton + Nicotinamide D-ribonucleotide | chloroplast | 3.6.1.22, 3.6.1.9 | At5g20070 | -
R00137: ATP:nicotinamide-nucleotide adenylyltransferase | Adenosine 5-triphosphate + H+, proton + Nicotinamide D-ribonucleotide + 0.44695 prot_standard -> Diphosphate, Pyrophosphate + NAD+ | chloroplast | 2.7.7.1, 2.7.7.18 | - | -
R01268: nicotinamide amidohydrolase | H2O, water + H+, proton + Nicotinamide + 0.44695 prot_standard -> Nicotinate + Ammonia | chloroplast | 3.5.1.19 | - | -
R01724: 5-phospho-alpha-D-ribose 1-diphosphate:nicotinate ligase (ADP, diphosphate-forming) | H2O, water + Adenosine 5-triphosphate + Nicotinate + 5-Phosphoribosyl 1-pyrophosphate + 0.44695 prot_standard -> Adenosine 5-diphosphate + Orthophosphate + Diphosphate, Pyrophosphate + H+, proton + Nicotinic acid ribonucleotide | chloroplast | 6.3.4.21 | - | -
R03005: ATP:nicotinamide-nucleotide adenylyltransferase | Adenosine 5-triphosphate + H+, proton + Nicotinic acid ribonucleotide + 0.44695 prot_standard -> Diphosphate, Pyrophosphate + Deamino-NAD+ | chloroplast | 2.7.7.1, 2.7.7.18 | - | -
R00189: deamido-NAD+:ammonia ligase (AMP-forming) | Adenosine 5-triphosphate + Deamino-NAD+ + Ammonia + 0.44695 prot_standard -> Adenosine 5-monophosphate + Diphosphate, Pyrophosphate + H+, proton + NAD+ | chloroplast | 6.3.1.5, 6.3.5.1 | - | -
R00257: deamido-NAD+:L-glutamine amido-ligase (AMP-forming) | H2O, water + Adenosine 5-triphosphate + Glutamine + Deamino-NAD+ + 0.44695 prot_standard -> Adenosine 5-monophosphate + Diphosphate, Pyrophosphate + Glutamate + H+, proton + NAD+ | chloroplast | 6.3.5.1 | - | -
R03004: deamino-NAD+ nucleotidohydrolase | H2O, water + Deamino-NAD+ + 0.00900115 prot_Q94A82 -> Adenosine 5-monophosphate + 2 H+, proton + Nicotinic acid ribonucleotide | chloroplast | 3.6.1.22, 3.6.1.9 | At5g20070 | -
R00112: NADPH:NAD+ oxidoreductase | NADPH + NAD+ + 0.44695 prot_standard -> NADH + NADP+ | chloroplast | 1.6.1.1, 1.6.1.2, 1.6.1.3 | - | -
R00112_REV: NADPH:NAD+ oxidoreductase (reversible) | NADH + NADP+ + 0.44695 prot_standard -> NADPH + NAD+ | chloroplast | 1.6.1.1, 1.6.1.2, 1.6.1.3 | - | -
R00118: NADP+ 2'-phosphohydrolase | H2O, water + NADP+ + 0.44695 prot_standard -> Orthophosphate + NAD+ | chloroplast | 3.1.3.108 | - | -
R00481: L-aspartate:oxygen oxidoreductase | O2, oxygen + Aspartate + 1.56284 prot_G01321 -> Hydrogen peroxide + iminoaspartate | chloroplast | 1.4.3.16 | ATIshikawa_5G22480 | -
R00713: succinate-semialdehyde:NAD+ oxidoreductase | H2O, water + Succinate semialdehyde + NAD+ + 0.44695 prot_standard -> NADH + Succinate + H+, proton | chloroplast | 1.2.1.16, 1.2.1.24 | - | -